One subsystem of Lactobacillus spicheri DSM 15429 (Tjmoutinho/Lactobacillus), a genome-scale metabolic model of Levilactobacillus spicheri DSM 15429: 4 reactions and 3 genes.
The model file names no subsystems; reactions are grouped by the subsystem or pathway that their identifiers have in BiGG, VMH, KEGG or MetaCyc, so a group may be only a fragment of its pathway.

1. (S)-3-Hydroxybutanoyl-CoA:NADP+ oxidoreductase, EC 1.1.1.157
   NADP + (S)-3-Hydroxybutyryl-CoA <-> NADPH + H+ + Acetoacetyl-CoA  (cytosol)
   Genes: 1423805_._4_._peg_._1639 or 1423805_._4_._peg_._1639

2. 4-Carboxymuconolactone carboxy-lyase, EC 4.1.1.44
   H+ + 4-Carboxymuconolactone -> CO2 + 3-oxoadipate-enol-lactone  (cytosol)
   Genes: 1423805_._4_._peg_._1403

3. 4-oxalocrotonate tautomerase, EC 5.3.2.-, 5.3.2.6
   2-Hydroxymuconate -> 4-Oxalocrotonate  (cytosol)
   Genes: 1423805_._4_._peg_._2525

4. 4-hydroxybenzoate,NADH:oxygen oxidoreductase (1-hydroxylating, decarboxylating), EC 1.14.13.64
   H2O + NAD + CO2 + Quinol -> NADH + O2 + 2 H+ + 4-Hydroxybenzoate  (cytosol)

Genes: 1423805_._4_._peg_._1639, 1423805_._4_._peg_._1403, 1423805_._4_._peg_._2525

Subsystem: Benzoate degradation